mycolate biosynthesis in Phytophthora infestans
Subsystem of 16bestgem Phytophthora infestans, a genome-scale metabolic model of Phytophthora infestans. It holds 19 reactions and 65 genes.

reaction | equation | compartment | EC | gene rule | PMID
RXN-9536: 3-oxo-meristoyl-[acyl-carrier protein] reductase | a 3-oxotetradecanoyl-[acp] + NADPH + H+ => a (3R)-3-hydroxytetradecanoyl-[acp] + NADP+ | cytosol | - | (PITG_05939T0) or (PITG_00451T0) or (PITG_02902T0 and PITG_02899T0 and PITG_02901T0) or (PITG_19054T0 and PITG_08421T0 and PITG_02607T0) or (PITG_13257T0) | -
RXN-9662: trans tetradec-2-enoyl-[acp] reductase | a (2E)-tetradec-2-enoyl-[acp] + NADH + H+ => a myristoyl-[acp] + NAD+ | cytosol | - | (PITG_15045T0) or (PITG_04335T0) or (PITG_04333T0) or (PITG_05196T0) | -
RXN-9539: 3-oxo-palmitoyl-[acyl-carrier protein] synthase | a myristoyl-[acp] + a malonyl-[acp] + H+ => a soluble [acyl-carrier protein] + a 3-oxohexadecanoyl-[acp] + CO2 | cytosol | - | (PITG_00300T0) or (PITG_03873T0) | -
RXN-9540: 3-oxo-palmitoyl-[acyl-carrier protein] reductase | a 3-oxohexadecanoyl-[acp] + NADPH + H+ => a (3R)-3-hydroxyhexadecanoyl-[acp] + NADP+ | cytosol | - | (PITG_05939T0) or (PITG_00451T0) or (PITG_19054T0 and PITG_08421T0 and PITG_02607T0) or (PITG_13257T0) | -
RXN-9663: trans hexadecenoyl-[acp] reductase | a (2E)-hexadec-2-enoyl-[acp] + NADH + H+ => a palmitoyl-[acp] + NAD+ | cytosol | - | (PITG_15045T0) or (PITG_04335T0) or (PITG_04333T0) or (PITG_05196T0) | -
RXN-9632: 3-oxo-stearoyl-[acyl-carrier protein] synthase | a palmitoyl-[acp] + a malonyl-[acp] + H+ => a 3-oxooctadecanoyl-[acp] + CO2 + a soluble [acyl-carrier protein] | cytosol | - | PITG_00300T0 | -
RXN-9633: 3-oxo-stearoyl-[acyl-carrier protein] reductase | H+ + a 3-oxooctadecanoyl-[acp] + NADPH => a (3R)-3-hydroxyoctadecanoyl-[acp] + NADP+ | cytosol | - | (PITG_05939T0) or (PITG_00451T0) or (PITG_19054T0 and PITG_08421T0 and PITG_02607T0) or (PITG_13257T0) | -
RXN1G-1435: 6-O-mycolyl-trehalose-6-phosphatase | 6-O-α-mycolyl-trehalose 6-phosphate + H2O => α, α'-trehalose 6-α-mycolate + phosphate | cytosol | - | (PITG_12910T0 and PITG_21098T0 and PITG_09024T0 and PITG_21097T0 and PITG_20229T0 and PITG_13720T0) or (PITG_01869T0 and PITG_21962T0 and PITG_02575T0 and PITG_09389T0) or (PITG_20927T0) or (PITG_13727T0) or (PITG_15882T0) or (PITG_02307T0) or (PITG_06828T0) or (PITG_13721T0) or (PITG_02575T0) or (PITG_21151T0 and PITG_11328T0 and PITG_21488T0 and PITG_04477T0 and PITG_12158T0 and PITG_17034T0 and PITG_11329T0 and PITG_22658T0 and PITG_11327T0 and PITG_12156T0 and PITG_12159T0 and PITG_17033T0) or (PITG_01869T0 and PITG_21962T0) or (PITG_09389T0) or (PITG_20653T0 and PITG_20406T0) | -
RXN1G-1436: 6-O-cis-methoxy-mycolyl-trehalose-6-phosphatase | 6-O-cis-methoxy-mycolyl-trehalose 6-phosphate + H2O => trehalose-cis-methoxy-mono-mycolate + phosphate | cytosol | - | (PITG_01869T0 and PITG_21962T0 and PITG_02575T0 and PITG_09389T0) or (PITG_20927T0) or (PITG_15882T0) or (PITG_13727T0) or (PITG_02307T0) or (PITG_06828T0) or (PITG_12910T0 and PITG_21098T0 and PITG_09024T0 and PITG_21097T0 and PITG_20229T0 and PITG_13720T0) or (PITG_13721T0) or (PITG_02575T0) or (PITG_21151T0 and PITG_11328T0 and PITG_21488T0 and PITG_04477T0 and PITG_12158T0 and PITG_17034T0 and PITG_11329T0 and PITG_22658T0 and PITG_11327T0 and PITG_12156T0 and PITG_12159T0 and PITG_17033T0) or (PITG_01869T0 and PITG_21962T0) or (PITG_09389T0) or (PITG_20653T0 and PITG_20406T0) | -
RXN1G-1437: 6-O-trans-methoxy-mycolyl-trehalose-6-phosphatase | 6-O-trans-methoxy-mycolyl-trehalose 6-phosphate + H2O => trehalose-trans-methoxy-mono-mycolate + phosphate | cytosol | - | (PITG_15882T0) or (PITG_06828T0) or (PITG_13727T0) or (PITG_02307T0) or (PITG_20927T0) or (PITG_01869T0 and PITG_21962T0 and PITG_02575T0 and PITG_09389T0) or (PITG_12910T0 and PITG_21098T0 and PITG_09024T0 and PITG_21097T0 and PITG_20229T0 and PITG_13720T0) or (PITG_02575T0) or (PITG_21151T0 and PITG_11328T0 and PITG_21488T0 and PITG_04477T0 and PITG_12158T0 and PITG_17034T0 and PITG_11329T0 and PITG_22658T0 and PITG_11327T0 and PITG_12156T0 and PITG_12159T0 and PITG_17033T0) or (PITG_01869T0 and PITG_21962T0) or (PITG_09389T0) or (PITG_20653T0 and PITG_20406T0) or (PITG_13721T0) | -
RXN1G-1438: 6-O-cis-keto-mycolyl-trehalose-6-phosphatase | 6-O-cis-keto-mycolyl-trehalose 6-phosphate + H2O => trehalose-cis-keto-mono-mycolate + phosphate | cytosol | - | (PITG_09389T0) or (PITG_21151T0 and PITG_11328T0 and PITG_21488T0 and PITG_04477T0 and PITG_12158T0 and PITG_17034T0 and PITG_11329T0 and PITG_22658T0 and PITG_11327T0 and PITG_12156T0 and PITG_12159T0 and PITG_17033T0) or (PITG_20653T0 and PITG_20406T0) or (PITG_01869T0 and PITG_21962T0) or (PITG_06828T0) or (PITG_12910T0 and PITG_21098T0 and PITG_09024T0 and PITG_21097T0 and PITG_20229T0 and PITG_13720T0) or (PITG_02575T0) or (PITG_01869T0 and PITG_21962T0 and PITG_02575T0 and PITG_09389T0) or (PITG_20927T0) or (PITG_15882T0) or (PITG_13727T0) or (PITG_02307T0) or (PITG_13721T0) | -
RXN1G-1439: 6-O-trans-keto-mycolyl-trehalose-6-phosphatase | 6-O-trans-keto-mycolyl-trehalose 6-phosphate + H2O => trehalose-trans-keto-mono-mycolate + phosphate | cytosol | - | (PITG_15882T0) or (PITG_06828T0) or (PITG_13727T0) or (PITG_02307T0) or (PITG_20927T0) or (PITG_01869T0 and PITG_21962T0 and PITG_02575T0 and PITG_09389T0) or (PITG_12910T0 and PITG_21098T0 and PITG_09024T0 and PITG_21097T0 and PITG_20229T0 and PITG_13720T0) or (PITG_02575T0) or (PITG_21151T0 and PITG_11328T0 and PITG_21488T0 and PITG_04477T0 and PITG_12158T0 and PITG_17034T0 and PITG_11329T0 and PITG_22658T0 and PITG_11327T0 and PITG_12156T0 and PITG_12159T0 and PITG_17033T0) or (PITG_01869T0 and PITG_21962T0) or (PITG_09389T0) or (PITG_20653T0 and PITG_20406T0) or (PITG_13721T0) | -
RXN1G-2544: cis-cyclopropane-Δ19-37-hydroxy-38-methyl-C57:1-[acp] synthase | S-adenosyl-L-methionine + a cis-delta19-37-methoxy-38-methyl-C57:1-[acp] => a cis-methoxy-C59-meroacyl-[acp] + S-adenosyl-L-homocysteine + H+ | cytosol | - | (PITG_18725T0 and PITG_18728T0) or (PITG_02277T0) | -
RXN1G-3641: cis-Δ21-39-hydroxy-40-methyl-C59:1-[acp] reductase | a cis-delta21-39-oxo-40-methyl-C59:1-[acp] + S-adenosyl-L-methionine => a cis-keto-C60-meroacyl-[acp] + S-adenosyl-L-homocysteine + H+ | cytosol | - | (PITG_18725T0 and PITG_18728T0) or (PITG_02277T0) | -
RXN1G-4355: cerotoyl-CoA carboxylase | ATP + cerotoyl-CoA + hydrogencarbonate => 2-carboxycerotoyl-CoA + ADP + phosphate + H+ | cytosol | - | (PITG_02115T0) or (PITG_00597T0 and PITG_20593T0) or (PITG_22865T0) or (PITG_07975T0) or (PITG_22453T0 and PITG_20598T0) or (PITG_10461T0) or (PITG_11229T0 and PITG_11605T0) or (PITG_11229T0) or (PITG_11605T0) or (PITG_19671T0) or (PITG_22865T0 and PITG_04658T0 and PITG_20125T0) | -
RXN3O-1803: Hexadecanoyl-[acyl-carrier-protein]:malonyl-[acyl-carrier-protein]  C-acyltransferase | a palmitoyl-[acp domain within a fatty acid synthase] + malonyl-CoA + H+ => a 3-oxooctadecanoyl-[acp domain within a fatty acid synthase] + CO2 + CoA | cytosol | - | (PITG_04452T0) or (PITG_10922T0 and PITG_18025T0 and PITG_10926T0) | -
RXN-20769 | a 3-oxooctadecanoyl-[acp domain within a fatty acid synthase] + NADPH + H+ => a (3R)-3-hydroxyoctadecanoyl-[acp domain within a fatty acid synthase] + NADP+ | cytosol | - | (PITG_04452T0) or (PITG_10922T0 and PITG_18025T0 and PITG_10926T0) | -
RXN-20770 | a (3R)-3-hydroxyoctadecanoyl-[acp domain within a fatty acid synthase] => a (2E)-octadec-2-enoyl-[acp domain within a fatty acid synthase] + H2O | cytosol | - | (PITG_04452T0) or (PITG_10922T0 and PITG_18025T0 and PITG_10926T0) | -
RXN3O-5293: Enoyl-[acyl-carrier-protein] reductase [NADH] | a (2E)-octadec-2-enoyl-[acp domain within a fatty acid synthase] + NADPH + H+ => a stearoyl-[acp domain within a fatty acid synthase] + NADP+ | cytosol | - | (PITG_04452T0) or (PITG_10922T0 and PITG_18025T0 and PITG_10926T0) | -

Genes: PITG_04452T0, PITG_10922T0, PITG_18025T0, PITG_10926T0, PITG_05939T0, PITG_00451T0, PITG_02902T0, PITG_02899T0, PITG_02901T0, PITG_19054T0, PITG_08421T0, PITG_02607T0, PITG_13257T0, PITG_00300T0, PITG_03873T0, PITG_15045T0, PITG_04335T0, PITG_04333T0, PITG_05196T0, PITG_12910T0, PITG_21098T0, PITG_09024T0, PITG_21097T0, PITG_20229T0, PITG_13720T0, PITG_01869T0, PITG_21962T0, PITG_02575T0, PITG_09389T0, PITG_20927T0, PITG_13727T0, PITG_15882T0, PITG_02307T0, PITG_06828T0, PITG_13721T0, PITG_21151T0, PITG_11328T0, PITG_21488T0, PITG_04477T0, PITG_12158T0, PITG_17034T0, PITG_11329T0, PITG_22658T0, PITG_11327T0, PITG_12156T0, PITG_12159T0, PITG_17033T0, PITG_20653T0, PITG_20406T0, PITG_18725T0, PITG_18728T0, PITG_02277T0, PITG_02115T0, PITG_00597T0, PITG_20593T0, PITG_22865T0, PITG_07975T0, PITG_22453T0, PITG_20598T0, PITG_10461T0, PITG_11229T0, PITG_11605T0, PITG_19671T0, PITG_04658T0, PITG_20125T0